Pathway: Glycolysis / Gluconeogenesis - Methanobrevibacter sp. AbM4
KEGG pathway meb00010
Organism: Methanobrevibacter sp. AbM4 (Prokaryotes > Archaea > Methanobacteriota > Methanobrevibacter)
Derived from the reference map by orthology, which does not show that the pathway is active here.
Class: Metabolism > Carbohydrate metabolism

Gluconeogenesis, oxaloacetate => fructose-6P (module M00003, partly present):
Step 1: Oxaloacetate => Phosphoenolpyruvate. Reaction R00431 or R00726 or R00341. No gene is listed for this step.
Step 2: Phosphoenolpyruvate <=> 2-Phospho-D-glycerate. 2-Phospho-D-glycerate <=> Phosphoenolpyruvate + H2O (R00658, EC 4.2.1.11). Catalysed by enolase 1/2/3: eno (Abm4_1234).
Step 3: 2-Phospho-D-glycerate <=> 3-Phospho-D-glycerate (R01518, EC 5.4.2.12). Catalysed by 2,3-bisphosphoglycerate-independent phosphoglycerate mutase: Abm4_0809, apgM (Abm4_0224).
Step 4: 3-Phospho-D-glycerate <=> 3-Phospho-D-glyceroyl phosphate. ATP + 3-Phospho-D-glycerate <=> ADP + 3-Phospho-D-glyceroyl phosphate (R01512, EC 2.7.2.3). Catalysed by phosphoglycerate kinase: pgk (Abm4_0337).
Step 5: 3-Phospho-D-glyceroyl phosphate <=> D-Glyceraldehyde 3-phosphate. D-Glyceraldehyde 3-phosphate + Orthophosphate + NAD+ <=> 3-Phospho-D-glyceroyl phosphate + NADH + H+ (R01061, EC 1.2.1.59). Catalysed by glyceraldehyde-3-phosphate dehydrogenase (NAD(P)+) (phosphorylating): gap (Abm4_1478). Alternatively: D-Glyceraldehyde 3-phosphate + Orthophosphate + NADP+ <=> 3-Phospho-D-glyceroyl phosphate + NADPH + H+ (R01063, EC 1.2.1.59). Catalysed by glyceraldehyde-3-phosphate dehydrogenase (NAD(P)+) (phosphorylating): gap.
Step 6: D-Glyceraldehyde 3-phosphate <=> Glycerone phosphate (R01015, EC 5.3.1.1). Catalysed by triosephosphate isomerase (TIM): tpiA (Abm4_0334).
Step 7: Glycerone phosphate + D-Glyceraldehyde 3-phosphate <=> D-Fructose 1,6-bisphosphate. D-Fructose 1,6-bisphosphate <=> Glycerone phosphate + D-Glyceraldehyde 3-phosphate (R01068, EC 4.1.2.13). Catalysed by fructose 1,6-bisphosphate aldolase/phosphatase: fbp (Abm4_0267); fructose-bisphosphate aldolase / 2-amino-3,7-dideoxy-D-threo-hept-6-ulosonate synthase: Abm4_0656.
Step 8: D-Fructose 1,6-bisphosphate => D-Fructose 6-phosphate. D-Fructose 1,6-bisphosphate + H2O <=> D-Fructose 6-phosphate + Orthophosphate (R00762, EC 3.1.3.11). Catalysed by fructose 1,6-bisphosphate aldolase/phosphatase: fbp.

Further reactions:
  Pyruvate <=> Acetyl-CoA. 2 Reduced ferredoxin + Acetyl-CoA + CO2 + 2 H+ <=> 2 Oxidized ferredoxin + Pyruvate + CoA (R01196, EC 1.2.7.1, 1.2.7.11). Catalysed by pyruvate ferredoxin oxidoreductase alpha subunit: porA (Abm4_1434); pyruvate ferredoxin oxidoreductase beta subunit: porB (Abm4_1435); pyruvate ferredoxin oxidoreductase delta subunit: porD (Abm4_1433); pyruvate ferredoxin oxidoreductase gamma subunit: porC (Abm4_1432); 2-oxoglutarate/2-oxoacid ferredoxin oxidoreductase subunit alpha: korA (Abm4_0328); 2-oxoglutarate/2-oxoacid ferredoxin oxidoreductase subunit beta: korB (Abm4_0329).
  Enzyme N6-(dihydrolipoyl)lysine <=> Enzyme N6-(lipoyl)lysine. Enzyme N6-(dihydrolipoyl)lysine + NAD+ <=> Enzyme N6-(lipoyl)lysine + NADH + H+ (R07618, EC 1.8.1.4). Catalysed by dihydrolipoyl dehydrogenase: Abm4_0243.
  Pyruvate <=> Phosphoenolpyruvate. ATP + Pyruvate + H2O <=> AMP + Phosphoenolpyruvate + Orthophosphate (R00199, EC 2.7.9.2). Catalysed by pyruvate, water dikinase: ppsA (Abm4_1502).
  Acetyl-CoA => Acetate. ATP + Acetate + CoA <=> ADP + Acetyl-CoA + Orthophosphate (R00229, EC 6.2.1.13). Catalysed by acetate---CoA ligase (ADP-forming): acs (Abm4_1186).
  Acetate => Acetyl-CoA. ATP + Acetate + CoA <=> AMP + Diphosphate + Acetyl-CoA (R00235, EC 6.2.1.1). Catalysed by acetyl-CoA synthetase: acsA (Abm4_0958).
  Acetaldehyde <=> Acetate. Acetaldehyde + NAD+ + H2O <=> Acetate + NADH + H+ (R00710, EC 1.2.1.3). Catalysed by aldehyde dehydrogenase (NAD+): Abm4_1628.
  D-Glucose 1-phosphate <=> alpha-D-Glucose 6-phosphate (R00959, EC 5.4.2.2). Catalysed by phosphomannomutase / phosphoglucomutase: glmM2 (Abm4_0232).

Modules complete in this genome:
  Pyruvate oxidation, pyruvate => acetyl-CoA (M00307)
